AGORA2 Cutibacterium acnes HL050PA1: Tryptophan metabolism
Organism: Cutibacterium acnes HL050PA1
10 reactions and 13 genes.

- 2-aminomuconate(2-) + H2O + H+ + NADPH -> 2-oxoadipate(2-) + NADP+ + Ammonium in the cytosol. 2-Aminomuconate Reductase (EC 1.5.1.-), encoded by WP_002525094.1.
- 5-(beta-Formylethyl)-4,6-dihydroxypicolinate + H2O + NADP+ <-> 5-(beta-Carboxyethyl)-4,6-dihydroxypicolinate + 2 H+ + NADPH in the cytosol. 5-(2-Formylethyl)-4,6-dihydroxypicolinate: NADP+ Oxidoreductase, encoded by WP_002517116.1 or HMPREF9598_RS01130.
- 5-(beta-Formylethyl)-4,6-dihydroxypicolinate + H2O + NAD+ <-> 5-(beta-Carboxyethyl)-4,6-dihydroxypicolinate + 2 H+ + NADH in the cytosol. 5-(2-Formylethyl)-4,6-dihydroxypicolinate: NAD+ Oxidoreductase, encoded by HMPREF9598_RS01130 or WP_002517116.1.
- 2 3-hydroxyanthranilate + 4 O2 -> Cinnavalininate + 2 Hydrogen peroxide + 4 H+ + 2 superoxide in the cytosol. Catalase (EC 1.11.1.6), encoded by HMPREF9598_RS02130 or WP_002524601.1.
- N-(5-Phospho-D-ribosyl)anthranilate <-> 1-(2-Carboxyphenylamino)-1-deoxy-D-ribulose 5-phosphate in the cytosol. phosphoribosylanthranilate isomerase (EC 5.3.1.24), encoded by 765100.3.1275_7.peg.
- 1-(2-Carboxyphenylamino)-1-deoxy-D-ribulose 5-phosphate + H+ -> C-(3-Indolyl)-glycerol 3-phosphate + CO2 + H2O in the cytosol. indole-3-glycerol-phosphate synthase (EC 4.1.1.48), encoded by 765100.3.1247_9.peg.
- C-(3-Indolyl)-glycerol 3-phosphate + L-serine -> Glyceraldehyde 3-phosphate + H2O + L-tryptophan in the cytosol. tryptophan synthase (indoleglycerol phosphate) (EC 4.2.1.20), encoded by 765100.3.1248_11.peg or 765100.3.1249_10.peg.
- C-(3-Indolyl)-glycerol 3-phosphate <-> Glyceraldehyde 3-phosphate + Indole in the cytosol. (1S,2R)-1-C-(indol-3-yl)glycerol 3-phosphate (EC 4.2.1.20), encoded by (HMPREF9598_RS05260 and HMPREF9598_RS05265) or HMPREF9598_RS01205.
- Indole + L-serine -> H2O + L-tryptophan in the cytosol. tryptophan synthase (indole) (EC 4.2.1.122, 4.2.1.20), encoded by (HMPREF9598_RS05265 and HMPREF9598_RS05260) or HMPREF9598_RS01205.
- H2O + L-tryptophan -> Indole + Ammonium + Pyruvate in the cytosol. Tryptophanase (L-tryptophan) irreversible, encoded by HMPREF9598_RS05590.

Genes: WP_002525094.1, WP_002517116.1, HMPREF9598_RS01130, HMPREF9598_RS02130, WP_002524601.1, 765100.3.1247_9.peg, 765100.3.1275_7.peg, HMPREF9598_RS05590, 765100.3.1248_11.peg, 765100.3.1249_10.peg, HMPREF9598_RS05265, HMPREF9598_RS05260, HMPREF9598_RS01205